Pathway: Degradation of aromatic compounds - Brachybacterium sp. GU-2
KEGG pathway brac01220
Organism: Brachybacterium sp. GU-2 (Prokaryotes > Bacteria > Actinomycetota > Brachybacterium)
Genes are placed on KEGG's reference pathway by orthology. The organism may not use every step.
Class: Pathway map

Reactions
* Catechol => 2-Hydroxymuconate semialdehyde. Catechol + Oxygen <=> 2-Hydroxymuconate semialdehyde (R00816, EC 1.13.11.2). Catalysed by catechol 2,3-dioxygenase: RBL05_15620.
* 4-Methylcatechol => 2-Hydroxy-5-methyl-cis,cis-muconic semialdehyde. 4-Methylcatechol + Oxygen <=> 2-Hydroxy-5-methyl-cis,cis-muconic semialdehyde (R05295, EC 1.13.11.2). Catalysed by catechol 2,3-dioxygenase: RBL05_15620.
* trans-Cinnamate => cis-3-(3-Carboxyethenyl)-3,5-cyclohexadiene-1,2-diol. trans-Cinnamate + Oxygen + NADH + H+ <=> cis-3-(3-Carboxyethenyl)-3,5-cyclohexadiene-1,2-diol + NAD+ (R06783, EC 1.14.12.19). Catalysed by 3-phenylpropionate/trans-cinnamate dioxygenase ferredoxin reductase component: RBL05_04650; 3-phenylpropionate/trans-cinnamate dioxygenase ferredoxin component: RBL05_05540.
* 2,3-Dihydroxytoluene => 2-Hydroxy-6-keto-2,4-heptadienoate. 2,3-Dihydroxytoluene + Oxygen <=> 2-Hydroxy-6-keto-2,4-heptadienoate (R04089, EC 1.13.11.2). Catalysed by catechol 2,3-dioxygenase: RBL05_15620.
* 3-Vinylcatechol => 2-Hydroxy-6-oxoocta-2,4,7-trienoate. 3-Vinylcatechol + Oxygen <=> 2-Hydroxy-6-oxoocta-2,4,7-trienoate (R05404, EC 1.13.11.2). Catalysed by catechol 2,3-dioxygenase: RBL05_15620.
* Phenylpropanoate => cis-3-(Carboxy-ethyl)-3,5-cyclo-hexadiene-1,2-diol. Phenylpropanoate + Oxygen + NADH + H+ <=> cis-3-(Carboxy-ethyl)-3,5-cyclo-hexadiene-1,2-diol + NAD+ (R06782, EC 1.14.12.19). Catalysed by 3-phenylpropionate/trans-cinnamate dioxygenase ferredoxin reductase component: RBL05_04650; 3-phenylpropionate/trans-cinnamate dioxygenase ferredoxin component: RBL05_05540.
* 1-Hydroxymethylnaphthalene => 1-Naphthaldehyde. 1-Hydroxymethylnaphthalene + NAD+ <=> 1-Naphthaldehyde + NADH + H+ (R06917, EC 1.1.1.1). Catalysed by alcohol dehydrogenase, propanol-preferring: adhP (RBL05_00900).
* (2-Naphthyl)methanol => 2-Naphthaldehyde. (2-Naphthyl)methanol + NAD+ <=> 2-Naphthaldehyde + NADH + H+ (R06927, EC 1.1.1.1). Catalysed by alcohol dehydrogenase, propanol-preferring: adhP.
